Cardiolipin Biosynthesis CL(a-15:0/17:0/20:0/22:0) (SMP0664991)

Organism: Rattus norvegicus
Category: Metabolite Pathway / Metabolic
Propagated by homology from SMP0224479

Summary
Cardiolipin (CL) is an important component of the inner mitochondrial membrane where it constitutes about 20% of the total lipid composition. It is essential for the optimal function of numerous enzymes that are involved in mitochondrial energy metabolism (Wikipedia). Cardiolipin biosynthesis occurs mainly in the mitochondria, but there also exists an alternative synthesis route for CDP-diacylglycerol that takes place in the endoplasmic reticulum. This second route may supplement this pathway. All membrane-localized enzymes are coloured dark green in the image. First, dihydroxyacetone phosphate (or glycerone phosphate) from glycolysis is used by the cytosolic enzyme glycerol-3-phosphate dehydrogenase [NAD(+)] to synthesize sn-glycerol 3-phosphate. Second, the mitochondrial outer membrane enzyme glycerol-3-phosphate acyltransferase esterifies an acyl-group to the sn-1 position of sn-glycerol 3-phosphate to form 1-acyl-sn-glycerol 3-phosphate (lysophosphatidic acid or LPA). Third, the enzyme 1-acyl-sn-glycerol-3-phosphate acyltransferase converts LPA into phosphatidic acid (PA or 1,2-diacyl-sn-glycerol 3-phosphate) by esterifying an acyl-group to the sn-2 position of the glycerol backbone. PA is then transferred to the inner mitochondrial membrane to continue cardiolipin synthesis. Fourth, magnesium-dependent phosphatidate cytidylyltransferase catalyzes the conversion of PA into CDP-diacylglycerol. Fifth, CDP-diacylglycerol--glycerol-3-phosphate 3-phosphatidyltransferase synthesizes phosphatidylglycerophosphate (PGP). Sixth, phosphatidylglycerophosphatase and protein-tyrosine phosphatase dephosphorylates PGP to form phosphatidylglycerol (PG). Last, cardiolipin synthase catalyzes the synthesis of cardiolipin by transferring a phosphatidyl group from a second CDP-diacylglycerol to PG. It requires a divalent metal cation cofactor.

References
PMID 15057822, PMID 22673903, PMID 15489334, PMID 15632090